Pathway: One carbon pool by folate - Bacillus sp. X1(2014)
KEGG pathway gst00670
Organism: Bacillus sp. X1(2014) (Prokaryotes > Bacteria > Bacilli > Bacillus)
Projected from a reference pathway through KEGG orthologs, so not all of it need apply to this organism.
Class: Metabolism > Metabolism of cofactors and vitamins

C1-unit interconversion, prokaryotes (module M00140, complete in this genome):
Step 1: Tetrahydrofolate <=> 5,10-Methylenetetrahydrofolate. 5,10-Methylenetetrahydrofolate + Glycine + H2O <=> Tetrahydrofolate + L-Serine (R00945, EC 2.1.2.1). Catalysed by glycine hydroxymethyltransferase: HW35_09145.
Step 2: 5,10-Methylenetetrahydrofolate <=> 5,10-Methenyltetrahydrofolate. 5,10-Methylenetetrahydrofolate + NADP+ <=> 5,10-Methenyltetrahydrofolate + NADPH (R01220, EC 1.5.1.5). Catalysed by methylenetetrahydrofolate dehydrogenase (NADP+) / methenyltetrahydrofolate cyclohydrolase: HW35_03975.
Step 3: 5,10-Methenyltetrahydrofolate <=> 10-Formyltetrahydrofolate. 5,10-Methenyltetrahydrofolate + H2O <=> 10-Formyltetrahydrofolate + H+ (R01655, EC 3.5.4.9). Catalysed by methylenetetrahydrofolate dehydrogenase (NADP+) / methenyltetrahydrofolate cyclohydrolase: HW35_03975.
Step 4: 10-Formyltetrahydrofolate <=> Tetrahydrofolate. Tetrahydrofolate + Formate + ATP <=> ADP + Orthophosphate + 10-Formyltetrahydrofolate (R00943, EC 6.3.4.3). Catalysed by formate--tetrahydrofolate ligase: HW35_02925.

Further reactions:
  5-Methyltetrahydrofolate <=> Tetrahydrofolate. 5-Methyltetrahydrofolate + L-Homocysteine <=> Tetrahydrofolate + L-Methionine (R00946, EC 2.1.1.13). Catalysed by 5-methyltetrahydrofolate--homocysteine methyltransferase: HW35_06670; methionine synthase / methylenetetrahydrofolate reductase (NADH): HW35_06665.
  Tetrahydrofolate <=> 5,10-Methylenetetrahydrofolate. [Protein]-S8-aminomethyldihydrolipoyllysine + Tetrahydrofolate <=> Dihydrolipoylprotein + 5,10-Methylenetetrahydrofolate + Ammonia (R04125, EC 2.1.2.10). Catalysed by glycine cleavage system T protein (aminomethyltransferase): HW35_04155.
  5,10-Methylenetetrahydrofolate <=> Dihydrofolate. dUMP + 5,10-Methylenetetrahydrofolate <=> Dihydrofolate + dTMP (R02101, EC 2.1.1.45). Catalysed by thymidylate synthase: HW35_02850.
  Dihydrofolate <=> Tetrahydrofolate. Tetrahydrofolate + NAD+ <=> Dihydrofolate + NADH + H+ (R00936, EC 1.5.1.3). Catalysed by dihydrofolate reductase: HW35_02845.
  Dihydrofolate <=> Tetrahydrofolate. Tetrahydrofolate + NADP+ <=> Dihydrofolate + NADPH + H+ (R00939, EC 1.5.1.3). Catalysed by dihydrofolate reductase: HW35_02845.
  5,10-Methylenetetrahydrofolate => 5-Methyltetrahydrofolate. 5-Methyltetrahydrofolate + NAD+ <=> 5,10-Methylenetetrahydrofolate + NADH + H+ (R07168, EC 1.5.1.54). Catalysed by methionine synthase / methylenetetrahydrofolate reductase (NADH): HW35_06665.
  5,10-Methenyltetrahydrofolate => Folinic acid. Folinic acid <=> 5,10-Methenyltetrahydrofolate + H2O (R02300, EC 2.1.2.10). Catalysed by glycine cleavage system T protein (aminomethyltransferase): HW35_04155.
  Folinic acid => 5,10-Methenyltetrahydrofolate. ATP + Folinic acid + H+ <=> ADP + Orthophosphate + 5,10-Methenyltetrahydrofolate (R02301, EC 6.3.3.2). Catalysed by 5-formyltetrahydrofolate cyclo-ligase: HW35_04265.
  5,10-Methenyltetrahydrofolate => Tetrahydrofolate. 5'-Phosphoribosylglycinamide + 5,10-Methenyltetrahydrofolate + H2O <=> 5'-Phosphoribosyl-N-formylglycinamide + Tetrahydrofolate (R04326, EC 2.1.2.2). Catalysed by phosphoribosylglycinamide formyltransferase 1: HW35_11725.
  10-Formyltetrahydrofolate => Tetrahydrofolate. L-Methionyl-tRNA + 10-Formyltetrahydrofolate <=> Tetrahydrofolate + N-Formylmethionyl-tRNA (R03940, EC 2.1.2.9). Catalysed by methionyl-tRNA formyltransferase: HW35_16555.
  10-Formyltetrahydrofolate <=> Tetrahydrofolate. 10-Formyltetrahydrofolate + 5'-Phosphoribosylglycinamide <=> Tetrahydrofolate + 5'-Phosphoribosyl-N-formylglycinamide (R04325, EC 2.1.2.2). Catalysed by phosphoribosylglycinamide formyltransferase 1: HW35_11725.
  10-Formyltetrahydrofolate <=> Tetrahydrofolate. 10-Formyltetrahydrofolate + 1-(5'-Phosphoribosyl)-5-amino-4-imidazolecarboxamide <=> Tetrahydrofolate + 1-(5'-Phosphoribosyl)-5-formamido-4-imidazolecarboxamide (R04560, EC 2.1.2.3). Catalysed by phosphoribosylaminoimidazolecarboxamide formyltransferase / IMP cyclohydrolase: purH (HW35_11730).
  Folate => Tetrahydrofolate. Tetrahydrofolate + 2 NAD+ <=> Folate + 2 NADH + 2 H+ (R00937, EC 1.5.1.3). Catalysed by dihydrofolate reductase: HW35_02845.
  Folate => Tetrahydrofolate. Tetrahydrofolate + 2 NADP+ <=> Folate + 2 NADPH + 2 H+ (R00940, EC 1.5.1.3). Catalysed by dihydrofolate reductase: HW35_02845.
  Folate <=> Dihydrofolate. Dihydrofolate + NAD+ <=> Folate + NADH + H+ (R02235, EC 1.5.1.3). Catalysed by dihydrofolate reductase: HW35_02845.
  Folate <=> Dihydrofolate. Dihydrofolate + NADP+ <=> Folate + NADPH + H+ (R02236, EC 1.5.1.3). Catalysed by dihydrofolate reductase: HW35_02845.

Modules complete in this genome:
  C1-unit interconversion, prokaryotes (M00140)
  Glycine cleavage system (M00621)
